One subsystem of C3R12 (sirno/niche_expansion_data), a genome-scale metabolic model of an organism or community that the file does not name: 123 reactions and 147 genes.
The model file names no subsystems; reactions are grouped by the subsystem or pathway that their identifiers have in BiGG, VMH, KEGG or MetaCyc, so a group may be only a fragment of its pathway.

reaction | equation | compartment | EC | gene rule | PMID
2  hydroxymethyl phenol transport inout via proton symport | H+ [extracellular space] + 2 Hydroxymethyl phenol [extracellular space] <=> H+ [cytosol] + 2 Hydroxymethyl phenol [cytosol] | several | - | - | -
4-hydroxy-L-threonine transport | 4-Hydroxy-L-threonine [extracellular space] <=> 4-Hydroxy-L-threonine [periplasm] | several | - | SEED_fig_6666666_304729_peg_3496 or SEED_fig_6666666_304729_peg_3821 | -
6 Phospho D gluconate transport inout via proton symport | H+ [extracellular space] + 6-Phospho-D-gluconate [extracellular space] <=> 6-Phospho-D-gluconate [cytosol] + H+ [cytosol] | several | - | - | -
N-Acetyl-D-glucosamine transport via PEP:Pyr PTS | Phosphoenolpyruvate [cytosol] + N-Acetyl-D-glucosamine [extracellular space] => N-Acetyl-D-glucosamine 6-phosphate [cytosol] + Pyruvate [cytosol] | several | - | (SEED_fig_6666666_304729_peg_3030 and SEED_fig_6666666_304729_peg_42 and SEED_fig_6666666_304729_peg_501) or (SEED_fig_6666666_304729_peg_471 and SEED_fig_6666666_304729_peg_472 and SEED_fig_6666666_304729_peg_501) or (SEED_fig_6666666_304729_peg_470 and SEED_fig_6666666_304729_peg_471 and SEED_fig_6666666_304729_peg_472 and SEED_fig_6666666_304729_peg_635) | -
Adenosine transport in via proton symport | Adenosine [extracellular space] + H+ [extracellular space] => Adenosine [cytosol] + H+ [cytosol] | several | - | SEED_fig_6666666_304729_peg_3792 | -
L-alanine transport via ABC system | ATP [cytosol] + H2O [cytosol] + L-Alanine [extracellular space] => ADP [cytosol] + L-Alanine [cytosol] + H+ [cytosol] + Phosphate [cytosol] | several | - | SEED_fig_6666666_304729_peg_606 | -
Arbutin transport via PEPPyr PTS | Phosphoenolpyruvate [cytosol] + Arbutin [extracellular space] => Arbutin 6-phosphate [cytosol] + Pyruvate [cytosol] | several | - | SEED_fig_6666666_304729_peg_3030 and SEED_fig_6666666_304729_peg_42 | -
L-aspartate transport via ABC system | ATP [cytosol] + H2O [cytosol] + L-Aspartate [extracellular space] => ADP [cytosol] + L-Aspartate [cytosol] + H+ [cytosol] + Phosphate [cytosol] | several | 3.6.3.21 | SEED_fig_6666666_304729_peg_904 | -
L aspartate reversible transport via proton symport | L-Aspartate [extracellular space] + H+ [extracellular space] <=> L-Aspartate [cytosol] + H+ [cytosol] | several | - | SEED_fig_6666666_304729_peg_1994 | -
Cadminum transport out via antiport | Cadmium [cytosol] + H+ [extracellular space] + Potassium [extracellular space] => H+ [cytosol] + Potassium [cytosol] + Cadmium [extracellular space] | several | - | - | -
Cellobiose transport via ATP transporter | ATP [cytosol] + H2O [cytosol] + Cellobiose [extracellular space] => ADP [cytosol] + H+ [cytosol] + Phosphate [cytosol] + Cellobiose [cytosol] | several | - | (SEED_fig_6666666_304729_peg_2867 and SEED_fig_6666666_304729_peg_3835) or (SEED_fig_6666666_304729_peg_2446 and SEED_fig_6666666_304729_peg_2865 and SEED_fig_6666666_304729_peg_2866 and SEED_fig_6666666_304729_peg_2867) | -
Choline transport via ABC system | ATP [cytosol] + H2O [cytosol] + Choline [extracellular space] => ADP [cytosol] + Choline [cytosol] + H+ [cytosol] + Phosphate [cytosol] | several | - | SEED_fig_6666666_304729_peg_2755 or SEED_fig_6666666_304729_peg_3862 | -
Choline sulfate transport in via ABC system | ATP [cytosol] + H2O [cytosol] + Choline sulfate [extracellular space] => ADP [cytosol] + H+ [cytosol] + Phosphate [cytosol] + Choline sulfate [cytosol] | several | - | - | -
Cobalt transport via ABC system | ATP [cytosol] + H2O [cytosol] + Co2+ [extracellular space] => ADP [cytosol] + Co2+ [cytosol] + H+ [cytosol] + Phosphate [cytosol] | several | - | SEED_fig_6666666_304729_peg_2327 and SEED_fig_6666666_304729_peg_2328 | -
L-carnitine transport via ABC system | ATP [cytosol] + H2O [cytosol] + L-Carnitine [extracellular space] => ADP [cytosol] + L-Carnitine [cytosol] + H+ [cytosol] + Phosphate [cytosol] | several | - | SEED_fig_6666666_304729_peg_2755 | -
Copper transport via ABC system | ATP [cytosol] + H2O [cytosol] + Cu2+ [extracellular space] => ADP [cytosol] + Cu2+ [cytosol] + H+ [cytosol] + Phosphate [cytosol] | several | 3.6.3.4 | - | -
Cytidine transport in via proton symport | Cytidine [extracellular space] + H+ [extracellular space] => Cytidine [cytosol] + H+ [cytosol] | several | - | SEED_fig_6666666_304729_peg_3792 | -
D-alanine transport via proton symport | D-Alanine [extracellular space] + H+ [extracellular space] <=> D-Alanine [cytosol] + H+ [cytosol] | several | - | SEED_fig_6666666_304729_peg_418 or SEED_fig_6666666_304729_peg_61 | -
Dextrin transport in via proton symport | H+ [extracellular space] + Dextrin [extracellular space] => H+ [cytosol] + Dextrin [cytosol] | several | - | - | -
Dipeptide transport via ABC system  cgly | ATP [cytosol] + H2O [cytosol] + Cys-Gly [extracellular space] => ADP [cytosol] + Cys-Gly [cytosol] + H+ [cytosol] + Phosphate [cytosol] | several | - | SEED_fig_6666666_304729_peg_1171 and SEED_fig_6666666_304729_peg_1172 and SEED_fig_6666666_304729_peg_1345 and SEED_fig_6666666_304729_peg_895 | -
Iron (II) transport via ABC system | ATP [cytosol] + H2O [cytosol] + Fe2+ [extracellular space] => ADP [cytosol] + Fe2+ [cytosol] + H+ [cytosol] + Phosphate [cytosol] | several | - | SEED_fig_6666666_304729_peg_3168 or SEED_fig_6666666_304729_peg_525 or SEED_fig_6666666_304729_peg_526 or (SEED_fig_6666666_304729_peg_283 and SEED_fig_6666666_304729_peg_3844) | -
Iron (III) transport via ABC system | ATP [cytosol] + H2O [cytosol] + Fe3+ [extracellular space] => ADP [cytosol] + Fe3+ [cytosol] + H+ [cytosol] + Phosphate [cytosol] | several | 3.6.3.30 | SEED_fig_6666666_304729_peg_1613 or SEED_fig_6666666_304729_peg_2010 or SEED_fig_6666666_304729_peg_2096 or SEED_fig_6666666_304729_peg_3168 or (SEED_fig_6666666_304729_peg_1613 and SEED_fig_6666666_304729_peg_2010) | -
Iron  III  dicitrate transport via ABC system | ATP [cytosol] + H2O [cytosol] + 2 Citrate [extracellular space] + Fe3+ [extracellular space] => ADP [cytosol] + 2 Citrate [cytosol] + Fe3+ [cytosol] + H+ [cytosol] + Phosphate [cytosol] | several | - | SEED_fig_6666666_304729_peg_2010 or SEED_fig_6666666_304729_peg_2011 or (SEED_fig_6666666_304729_peg_2010 and SEED_fig_6666666_304729_peg_2011) | -
D-fructose transport via PEP:Pyr PTS | Phosphoenolpyruvate [cytosol] + D-Fructose [extracellular space] => D-Fructose 1-phosphate [cytosol] + Pyruvate [cytosol] | several | - | (SEED_fig_6666666_304729_peg_3030 and SEED_fig_6666666_304729_peg_42) or (SEED_fig_6666666_304729_peg_42 and SEED_fig_6666666_304729_peg_869) or (SEED_fig_6666666_304729_peg_3030 and SEED_fig_6666666_304729_peg_3032 and SEED_fig_6666666_304729_peg_42) or (SEED_fig_6666666_304729_peg_471 and SEED_fig_6666666_304729_peg_472 and SEED_fig_6666666_304729_peg_869 and SEED_fig_6666666_304729_peg_871) | -
Fumarate reversible transport via symport | Fumarate [extracellular space] + H+ [extracellular space] <=> Fumarate [cytosol] + H+ [cytosol] | several | - | SEED_fig_6666666_304729_peg_394 | -
Glucose-6-phosphate transport via phosphate antiport | 2 Phosphate [cytosol] + D-Glucose 6-phosphate [extracellular space] => D-Glucose 6-phosphate [cytosol] + 2 Phosphate [extracellular space] | several | - | SEED_fig_6666666_304729_peg_2578 | -
Galactomannan transport via ABC system | ATP [cytosol] + H2O [cytosol] + Galactomannan(n=4 repeat units mannose, alpha-1,4 man) [extracellular space] => ADP [cytosol] + H+ [cytosol] + Phosphate [cytosol] + Galactomannan(n=4 repeat units mannose, alpha-1,4 man) [cytosol] | several | - | SEED_fig_6666666_304729_peg_1173 and SEED_fig_6666666_304729_peg_3837 and SEED_fig_6666666_304729_peg_895 | -
Galactomannan transport via ABC system | ATP [cytosol] + H2O [cytosol] + Galactomannan(n=6 repeat units mannose, alpha-1,4 man) [extracellular space] => ADP [cytosol] + H+ [cytosol] + Phosphate [cytosol] + Galactomannan(n=6 repeat units mannose, alpha-1,4 man) [cytosol] | several | - | SEED_fig_6666666_304729_peg_1173 and SEED_fig_6666666_304729_peg_3837 and SEED_fig_6666666_304729_peg_895 | -
D galactose transport in via proton symport | D-Galactose [extracellular space] + H+ [extracellular space] => D-Galactose [cytosol] + H+ [cytosol] | several | - | SEED_fig_6666666_304729_peg_2062 | -
Galactitol transport via PEP:Pyr PTS | Phosphoenolpyruvate [cytosol] + Galactitol [extracellular space] => Galactitol 1-phosphate [cytosol] + Pyruvate [cytosol] | several | - | SEED_fig_6666666_304729_peg_471 and SEED_fig_6666666_304729_peg_472 | -
D-galacturonate transport via proton symport, reversible | D-Galacturonate [extracellular space] + H+ [extracellular space] <=> D-Galacturonate [cytosol] + H+ [cytosol] | several | - | SEED_fig_6666666_304729_peg_1561 | -
D-glucosamine transport via PEP:Pyr PTS | Phosphoenolpyruvate [cytosol] + D-Glucosamine [extracellular space] => D-Glucosamine 6-phosphate [cytosol] + Pyruvate [cytosol] | several | - | (SEED_fig_6666666_304729_peg_3030 and SEED_fig_6666666_304729_peg_42) or (SEED_fig_6666666_304729_peg_471 and SEED_fig_6666666_304729_peg_472) | -
D-glucose transport via ABC system | ATP [cytosol] + H2O [cytosol] + D-Glucose [extracellular space] => ADP [cytosol] + D-Glucose [cytosol] + H+ [cytosol] + Phosphate [cytosol] | several | 3.6.3.17 | SEED_fig_6666666_304729_peg_1992 | -
D-glucose transport via PEP:Pyr PTS | Phosphoenolpyruvate [cytosol] + D-Glucose [extracellular space] => D-Glucose 6-phosphate [cytosol] + Pyruvate [cytosol] | several | - | (SEED_fig_6666666_304729_peg_3030 and SEED_fig_6666666_304729_peg_42) or (SEED_fig_6666666_304729_peg_471 and SEED_fig_6666666_304729_peg_472) or (SEED_fig_6666666_304729_peg_470 and SEED_fig_6666666_304729_peg_471 and SEED_fig_6666666_304729_peg_472) or (SEED_fig_6666666_304729_peg_470 and SEED_fig_6666666_304729_peg_471 and SEED_fig_6666666_304729_peg_472 and SEED_fig_6666666_304729_peg_635) | -
D-glucuronate transport via proton symport, reversible | D-Glucuronate [extracellular space] + H+ [extracellular space] <=> D-Glucuronate [cytosol] + H+ [cytosol] | several | - | SEED_fig_6666666_304729_peg_1561 | -
L-glutamine transport via ABC system | ATP [cytosol] + H2O [cytosol] + L-Glutamine [extracellular space] => ADP [cytosol] + L-Glutamine [cytosol] + H+ [cytosol] + Phosphate [cytosol] | several | 3.6.3.21 | (SEED_fig_6666666_304729_peg_1562 and SEED_fig_6666666_304729_peg_1584) or (SEED_fig_6666666_304729_peg_1563 and SEED_fig_6666666_304729_peg_2452) or (SEED_fig_6666666_304729_peg_1563 and SEED_fig_6666666_304729_peg_904) | -
L-glutamate transport via ABC system | ATP [cytosol] + H2O [cytosol] + L-Glutamate [extracellular space] => ADP [cytosol] + L-Glutamate [cytosol] + H+ [cytosol] + Phosphate [cytosol] | several | 3.6.3.21 | SEED_fig_6666666_304729_peg_904 or (SEED_fig_6666666_304729_peg_3041 and SEED_fig_6666666_304729_peg_903) | -
L glutamate transport via proton symport  reversible | L-Glutamate [extracellular space] + H+ [extracellular space] <=> L-Glutamate [cytosol] + H+ [cytosol] | several | - | SEED_fig_6666666_304729_peg_1994 or SEED_fig_6666666_304729_peg_3348 | -
Glucan transport via ATP transporter | ATP [cytosol] + H2O [cytosol] + Beta-1,3/1,4-glucan (Barley, n=6, Glc beta1->3,4 Glc) [extracellular space] => ADP [cytosol] + H+ [cytosol] + Phosphate [cytosol] + Beta-1,3/1,4-glucan (Barley, n=6, Glc beta1->3,4 Glc) [cytosol] | several | - | SEED_fig_6666666_304729_peg_1700 and SEED_fig_6666666_304729_peg_3837 | -
Glucan transport via ATP transporter | ATP [cytosol] + H2O [cytosol] + Beta-1,3/1,4-glucan (Barley, n=4, Glc beta1->3,4 Glc) [extracellular space] => ADP [cytosol] + H+ [cytosol] + Phosphate [cytosol] + Beta-1,3/1,4-glucan (Barley, n=4, Glc beta1->3,4 Glc) [cytosol] | several | - | SEED_fig_6666666_304729_peg_1700 and SEED_fig_6666666_304729_peg_3837 | -
Na+/glutamate symport | L-Glutamate [extracellular space] + Sodium [extracellular space] => L-Glutamate [cytosol] + Sodium [cytosol] | several | - | SEED_fig_6666666_304729_peg_2473 or SEED_fig_6666666_304729_peg_3348 | -
Glycerol 3 phosphate transport in via proton symport | Glycerol 3-phosphate [extracellular space] + H+ [extracellular space] => Glycerol 3-phosphate [cytosol] + H+ [cytosol] | several | - | SEED_fig_6666666_304729_peg_2803 | -
Glycine transport via ABC system | ATP [cytosol] + H2O [cytosol] + Glycine [periplasm] => ADP [cytosol] + Glycine [cytosol] + H+ [cytosol] + Phosphate [cytosol] | several | - | SEED_fig_6666666_304729_peg_1813 and SEED_fig_6666666_304729_peg_1814 and SEED_fig_6666666_304729_peg_1815 and SEED_fig_6666666_304729_peg_1816 | -
Glycine betaine transport via ABC system | ATP [cytosol] + H2O [cytosol] + Glycine betaine [extracellular space] => ADP [cytosol] + Glycine betaine [cytosol] + H+ [cytosol] + Phosphate [cytosol] | several | - | SEED_fig_6666666_304729_peg_2461 or SEED_fig_6666666_304729_peg_2755 or (SEED_fig_6666666_304729_peg_2460 and SEED_fig_6666666_304729_peg_2461) | -
Glycine betaine transport via proton symport, reversible | Glycine betaine [extracellular space] + H+ [extracellular space] <=> Glycine betaine [cytosol] + H+ [cytosol] | several | - | SEED_fig_6666666_304729_peg_3254 or SEED_fig_6666666_304729_peg_765 | -
Sn-Glycerol 3-phosphate transport via ABC system | ATP [cytosol] + H2O [cytosol] + Glycerol 3-phosphate [extracellular space] => ADP [cytosol] + Glycerol 3-phosphate [cytosol] + H+ [cytosol] + Phosphate [cytosol] | several | 3.6.3.20 | SEED_fig_6666666_304729_peg_1992 or (SEED_fig_6666666_304729_peg_1988 and SEED_fig_6666666_304729_peg_1990 and SEED_fig_6666666_304729_peg_1991 and SEED_fig_6666666_304729_peg_1992) | -
Glycerol-3-phosphate : phosphate antiporter | Phosphate [cytosol] + Glycerol 3-phosphate [extracellular space] => Glycerol 3-phosphate [cytosol] + Phosphate [extracellular space] | several | - | SEED_fig_6666666_304729_peg_2575 or SEED_fig_6666666_304729_peg_2803 | -
Hexadecanoate transport via proton symport | H+ [extracellular space] + Hexadecanoate (n-C16:0) [extracellular space] => H+ [cytosol] + Hexadecanoate (n-C16:0) [cytosol] | several | - | SEED_fig_6666666_304729_peg_2702 | -
Hexadecanoate transport via proton symport | H+ [periplasm] + Hexadecanoate (n-C16:0) [periplasm] => H+ [cytosol] + Hexadecanoate (n-C16:0) [cytosol] | several | - | SEED_fig_6666666_304729_peg_1474 or SEED_fig_6666666_304729_peg_2702 | -
Mercury transport | Hg2+ [extracellular space] <=> Hg2+ [cytosol] | several | - | - | -
L-histidine transport via ABC system | ATP [cytosol] + H2O [cytosol] + L-Histidine [extracellular space] => ADP [cytosol] + H+ [cytosol] + L-Histidine [cytosol] + Phosphate [cytosol] | several | 3.6.3.21 | SEED_fig_6666666_304729_peg_3459 and SEED_fig_6666666_304729_peg_3461 | -
Hydroquinone transport inout via proton symport | H+ [extracellular space] + Hydroquinone [extracellular space] <=> H+ [cytosol] + Hydroquinone [cytosol] | several | - | - | -
L-isoleucine transport via ABC system | ATP [cytosol] + H2O [cytosol] + L-Isoleucine [extracellular space] => ADP [cytosol] + H+ [cytosol] + L-Isoleucine [cytosol] + Phosphate [cytosol] | several | - | SEED_fig_6666666_304729_peg_606 | -
L isoleucine reversible transport via proton symport | H+ [extracellular space] + L-Isoleucine [extracellular space] <=> H+ [cytosol] + L-Isoleucine [cytosol] | several | - | SEED_fig_6666666_304729_peg_2243 or SEED_fig_6666666_304729_peg_56 | -
Inositol transport in via proton symport | H+ [extracellular space] + Myo-Inositol [extracellular space] <=> H+ [cytosol] + Myo-Inositol [cytosol] | several | - | - | -
Potassium transport via uniport (facilitated diffusion) | Potassium [extracellular space] => Potassium [cytosol] | several | - | SEED_fig_6666666_304729_peg_3400 | -
Lactose transport via ABC system (import) | ATP [cytosol] + H2O [cytosol] + Lactose [extracellular space] => ADP [cytosol] + H+ [cytosol] + Lactose [cytosol] + Phosphate [cytosol] | several | - | SEED_fig_6666666_304729_peg_3836 | -
Cysteate transport via ABC system | ATP [cytosol] + H2O [cytosol] + L-Cysteate [extracellular space] => ADP [cytosol] + H+ [cytosol] + Phosphate [cytosol] + L-Cysteate [cytosol] | several | - | SEED_fig_6666666_304729_peg_2756 | -
L-leucine transport via ABC system | ATP [cytosol] + H2O [cytosol] + L-Leucine [extracellular space] => ADP [cytosol] + H+ [cytosol] + L-Leucine [cytosol] + Phosphate [cytosol] | several | - | SEED_fig_6666666_304729_peg_606 | -
L leucine reversible transport via proton symport | H+ [extracellular space] + L-Leucine [extracellular space] <=> H+ [cytosol] + L-Leucine [cytosol] | several | - | SEED_fig_6666666_304729_peg_2243 or SEED_fig_6666666_304729_peg_56 | -
L-leucine transport in via sodium symport | L-Leucine [periplasm] + Sodium [periplasm] <=> L-Leucine [cytosol] + Sodium [cytosol] | several | - | SEED_fig_6666666_304729_peg_56 | -
L lysine transport out via proton antiport reversible | L-Lysine [cytosol] + H+ [extracellular space] => H+ [cytosol] + L-Lysine [extracellular space] | several | - | SEED_fig_6666666_304729_peg_2241 | -
Malate HNa lactate antiporter | L-Lactate [cytosol] + Sodium [cytosol] + 2 H+ [extracellular space] + L-Malate [extracellular space] => 2 H+ [cytosol] + L-Malate [cytosol] + L-Lactate [extracellular space] + Sodium [extracellular space] | several | - | SEED_fig_6666666_304729_peg_1765 | -
L malate reversible transport via proton symport | H+ [extracellular space] + L-Malate [extracellular space] <=> H+ [cytosol] + L-Malate [cytosol] | several | - | SEED_fig_6666666_304729_peg_394 | -
Maltose transport via ABC system | ATP [cytosol] + H2O [cytosol] + Maltose [extracellular space] => ADP [cytosol] + H+ [cytosol] + Maltose [cytosol] + Phosphate [cytosol] | several | 3.6.3.19 | SEED_fig_6666666_304729_peg_1992 or (SEED_fig_6666666_304729_peg_2288 and SEED_fig_6666666_304729_peg_2289 and SEED_fig_6666666_304729_peg_2290 and SEED_fig_6666666_304729_peg_2291 and SEED_fig_6666666_304729_peg_2411) | -
MALTHPabc | ATP [cytosol] + H2O [cytosol] + Maltoheptaose [extracellular space] => ADP [cytosol] + H+ [cytosol] + Maltoheptaose [cytosol] + Phosphate [cytosol] | several | - | SEED_fig_6666666_304729_peg_1992 | -
Maltohexaose transport via ABC system | ATP [cytosol] + H2O [cytosol] + Maltohexaose [extracellular space] => ADP [cytosol] + H+ [cytosol] + Maltohexaose [cytosol] + Phosphate [cytosol] | several | - | SEED_fig_6666666_304729_peg_2288 and SEED_fig_6666666_304729_peg_2289 and SEED_fig_6666666_304729_peg_2290 and SEED_fig_6666666_304729_peg_2291 and SEED_fig_6666666_304729_peg_2411 | -
Maltose transport via PEP:Pyr PTS | Phosphoenolpyruvate [cytosol] + Maltose [extracellular space] => Maltose 6'-phosphate [cytosol] + Pyruvate [cytosol] | several | - | (SEED_fig_6666666_304729_peg_3030 and SEED_fig_6666666_304729_peg_42) or (SEED_fig_6666666_304729_peg_2411 and SEED_fig_6666666_304729_peg_470 and SEED_fig_6666666_304729_peg_471 and SEED_fig_6666666_304729_peg_472) | -
Maltotriose transport via ABC system | ATP [cytosol] + H2O [cytosol] + Maltotriose [extracellular space] => ADP [cytosol] + H+ [cytosol] + Maltotriose [cytosol] + Phosphate [cytosol] | several | 3.6.3 | SEED_fig_6666666_304729_peg_2288 and SEED_fig_6666666_304729_peg_2289 and SEED_fig_6666666_304729_peg_2290 and SEED_fig_6666666_304729_peg_2291 and SEED_fig_6666666_304729_peg_2411 | -
Mannobiose transport via ABC transporter | ATP [cytosol] + H2O [cytosol] + Mannobiose (beta-1,4) [extracellular space] => ADP [cytosol] + H+ [cytosol] + Phosphate [cytosol] + Mannobiose (beta-1,4) [cytosol] | several | - | SEED_fig_6666666_304729_peg_2446 and SEED_fig_6666666_304729_peg_2865 and SEED_fig_6666666_304729_peg_2866 and SEED_fig_6666666_304729_peg_2867 | -
D-mannose transport via PEP:Pyr PTS | Phosphoenolpyruvate [cytosol] + D-Mannose [extracellular space] => D-Mannose 6-phosphate [cytosol] + Pyruvate [cytosol] | several | - | (SEED_fig_6666666_304729_peg_3030 and SEED_fig_6666666_304729_peg_42) or (SEED_fig_6666666_304729_peg_471 and SEED_fig_6666666_304729_peg_472) | -
Mannotriose transport via ABC transporter | ATP [cytosol] + H2O [cytosol] + Mannotriose (beta-1,4) [extracellular space] => ADP [cytosol] + H+ [cytosol] + Phosphate [cytosol] + Mannotriose (beta-1,4) [cytosol] | several | - | SEED_fig_6666666_304729_peg_2446 and SEED_fig_6666666_304729_peg_2865 and SEED_fig_6666666_304729_peg_2866 and SEED_fig_6666666_304729_peg_2867 | -
L-methionine transport via ABC system | ATP [cytosol] + H2O [cytosol] + L-Methionine [extracellular space] => ADP [cytosol] + H+ [cytosol] + L-Methionine [cytosol] + Phosphate [cytosol] | several | - | SEED_fig_6666666_304729_peg_1584 or (SEED_fig_6666666_304729_peg_2797 and SEED_fig_6666666_304729_peg_358) or (SEED_fig_6666666_304729_peg_357 and SEED_fig_6666666_304729_peg_358 and SEED_fig_6666666_304729_peg_359) | -
L methionine S oxide transport via ABC system | ATP [cytosol] + H2O [cytosol] + L Methionine S oxide [extracellular space] => ADP [cytosol] + H+ [cytosol] + Phosphate [cytosol] + L Methionine S oxide [cytosol] | several | - | SEED_fig_6666666_304729_peg_1584 or (SEED_fig_6666666_304729_peg_2797 and SEED_fig_6666666_304729_peg_358) | -
L methionine R oxide transport via ABC system | ATP [cytosol] + H2O [cytosol] + L methionine R oxide [extracellular space] => ADP [cytosol] + H+ [cytosol] + Phosphate [cytosol] + L methionine R oxide [cytosol] | several | - | SEED_fig_6666666_304729_peg_1584 or (SEED_fig_6666666_304729_peg_2797 and SEED_fig_6666666_304729_peg_358) | -
Magnesium transport in/out via permease (no H+) | Magnesium [extracellular space] => Magnesium [cytosol] | several | - | SEED_fig_6666666_304729_peg_3029 or SEED_fig_6666666_304729_peg_3823 | -
Manganese transport via ABC system | ATP [cytosol] + H2O [cytosol] + Mn2+ [extracellular space] => ADP [cytosol] + H+ [cytosol] + Mn2+ [cytosol] + Phosphate [cytosol] | several | 3.6.3.35 | SEED_fig_6666666_304729_peg_2024 or SEED_fig_6666666_304729_peg_2025 | -
Mannitol transport via PEP:Pyr PTS | Phosphoenolpyruvate [cytosol] + D-Mannitol [extracellular space] => D-Mannitol 1-phosphate [cytosol] + Pyruvate [cytosol] | several | - | (SEED_fig_6666666_304729_peg_3030 and SEED_fig_6666666_304729_peg_42) or (SEED_fig_6666666_304729_peg_165 and SEED_fig_6666666_304729_peg_471 and SEED_fig_6666666_304729_peg_472) | -
Molybdate transport via ABC system | ATP [cytosol] + H2O [cytosol] + Molybdate [extracellular space] => ADP [cytosol] + H+ [cytosol] + Molybdate [cytosol] + Phosphate [cytosol] | several | 3.6.3.29 | SEED_fig_6666666_304729_peg_3351 | -
Methanesulfonate transport via ABC system | ATP [cytosol] + H2O [cytosol] + Methanesulfonate [extracellular space] => ADP [cytosol] + H+ [cytosol] + Methanesulfonate [cytosol] + Phosphate [cytosol] | several | - | SEED_fig_6666666_304729_peg_2756 | -
NADH: quinone oxidoreductas, NQR-type | 4 H+ [cytosol] + Sodium [cytosol] + NADH [cytosol] + Ubiquinone-8 [cytosol] => NAD+ [cytosol] + Ubiquinol-8 [cytosol] + 3 H+ [periplasm] + Sodium [periplasm] | several | - | SEED_fig_6666666_304729_peg_3708 and SEED_fig_6666666_304729_peg_3709 and SEED_fig_6666666_304729_peg_3710 and SEED_fig_6666666_304729_peg_3711 and SEED_fig_6666666_304729_peg_3712 and SEED_fig_6666666_304729_peg_3713 | -
Sodium proton antiporter (H:NA is 2) | Sodium [cytosol] + 2 H+ [extracellular space] => 2 H+ [cytosol] + Sodium [extracellular space] | several | - | SEED_fig_6666666_304729_peg_1776 | -
Ammonia ireversible transport (periplasm) | H+ [periplasm] + Ammonium [periplasm] => H+ [cytosol] + Ammonium [cytosol] | several | - | SEED_fig_6666666_304729_peg_3847 | -
Nickel transport via ABC system | ATP [cytosol] + H2O [cytosol] + Nickel [extracellular space] => ADP [cytosol] + H+ [cytosol] + Nickel [cytosol] + Phosphate [cytosol] | several | 3.6.3.24 | SEED_fig_6666666_304729_peg_827 | -
Octadecanoate transport via proton symport | H+ [extracellular space] + Octadecanoate (n-C18:0) [extracellular space] => H+ [cytosol] + Octadecanoate (n-C18:0) [cytosol] | several | - | SEED_fig_6666666_304729_peg_2702 | -
Octadecanoate transport via proton symport | H+ [periplasm] + Octadecanoate (n-C18:0) [periplasm] => H+ [cytosol] + Octadecanoate (n-C18:0) [cytosol] | several | - | SEED_fig_6666666_304729_peg_2700 | -
Octadecenoate transport via proton symport | H+ [periplasm] + Octadecenoate (n-C18:1) [periplasm] => H+ [cytosol] + Octadecenoate (n-C18:1) [cytosol] | several | - | SEED_fig_6666666_304729_peg_2700 | -
Pdima translocase | Phthiocerol dimycocerosate A (Mtb) [cytosol] => Phthiocerol dimycocerosate A (Mtb) [extracellular space] | several | - | - | -
Phosphate transport via ABC system | ATP [cytosol] + H2O [cytosol] + Phosphate [extracellular space] => ADP [cytosol] + H+ [cytosol] + 2 Phosphate [cytosol] | several | 3.6.3.27 | SEED_fig_6666666_304729_peg_1205 or SEED_fig_6666666_304729_peg_2310 or (SEED_fig_6666666_304729_peg_2310 and SEED_fig_6666666_304729_peg_2311 and SEED_fig_6666666_304729_peg_2312 and SEED_fig_6666666_304729_peg_2313) | -
Phosphate transport in/out via three Na+ symporter | 3 Sodium [extracellular space] + Phosphate [extracellular space] => 3 Sodium [cytosol] + Phosphate [cytosol] | several | - | SEED_fig_6666666_304729_peg_38 | -
L-proline transport via ABC system | ATP [cytosol] + H2O [cytosol] + L-Proline [extracellular space] => ADP [cytosol] + H+ [cytosol] + Phosphate [cytosol] + L-Proline [cytosol] | several | - | SEED_fig_6666666_304729_peg_2755 or (SEED_fig_6666666_304729_peg_2460 and SEED_fig_6666666_304729_peg_2461) | -
Putrescine transport via ABC system | ATP [cytosol] + H2O [cytosol] + Putrescine [extracellular space] => ADP [cytosol] + H+ [cytosol] + Phosphate [cytosol] + Putrescine [cytosol] | several | 3.6.3.31 | SEED_fig_6666666_304729_peg_282 or SEED_fig_6666666_304729_peg_3351 or (SEED_fig_6666666_304729_peg_1628 and SEED_fig_6666666_304729_peg_1630 and SEED_fig_6666666_304729_peg_1631 and SEED_fig_6666666_304729_peg_1632) | -
L-rhamnose transport (ATP-dependent) | ATP [cytosol] + H2O [cytosol] + L-Rhamnose [extracellular space] => ADP [cytosol] + H+ [cytosol] + Phosphate [cytosol] + L-Rhamnose [cytosol] | several | - | SEED_fig_6666666_304729_peg_1172 and SEED_fig_6666666_304729_peg_1173 and SEED_fig_6666666_304729_peg_1345 and SEED_fig_6666666_304729_peg_895 | -
Ferredoxin:NAD oxidoreductase ( 2 protons traslocation) | 3 H+ [cytosol] + NAD+ [cytosol] + Ferredoxin (reduced form 4:2) [cytosol] => NADH [cytosol] + 2 H+ [extracellular space] + Ferredoxin (oxidized form 4:2) [cytosol] | several | - | SEED_fig_6666666_304729_peg_1781 and SEED_fig_6666666_304729_peg_1782 and SEED_fig_6666666_304729_peg_1783 and SEED_fig_6666666_304729_peg_1784 and SEED_fig_6666666_304729_peg_1785 and SEED_fig_6666666_304729_peg_1786 | -
Salicin transport via PEP:Pyr PTS | Phosphoenolpyruvate [cytosol] + Salicin [extracellular space] => Pyruvate [cytosol] + Salicin 6-phosphate [cytosol] | several | - | SEED_fig_6666666_304729_peg_3030 and SEED_fig_6666666_304729_peg_42 | -
L serine reversible transport via proton symport | H+ [extracellular space] + L-Serine [extracellular space] <=> H+ [cytosol] + L-Serine [cytosol] | several | - | SEED_fig_6666666_304729_peg_3241 | -
Sulfate transport in via proton symport | H+ [extracellular space] + Sulfate [extracellular space] => H+ [cytosol] + Sulfate [cytosol] | several | - | SEED_fig_6666666_304729_peg_618 | -
Spermidine transport via ABC system | ATP [cytosol] + H2O [cytosol] + Spermidine [extracellular space] => ADP [cytosol] + H+ [cytosol] + Phosphate [cytosol] + Spermidine [cytosol] | several | 3.6.3.31 | SEED_fig_6666666_304729_peg_282 or (SEED_fig_6666666_304729_peg_12 and SEED_fig_6666666_304729_peg_282) or (SEED_fig_6666666_304729_peg_1628 and SEED_fig_6666666_304729_peg_1630 and SEED_fig_6666666_304729_peg_1631 and SEED_fig_6666666_304729_peg_1632) | -
Sulfur diffusion | Sulfur [extracellular space] <=> Sulfur [cytosol] | several | - | none (spontaneous) | -
Succinate efflux via proton symport | H+ [cytosol] + Succinate [cytosol] => H+ [extracellular space] + Succinate [extracellular space] | several | - | SEED_fig_6666666_304729_peg_2619 | -
Sucrose transport via PEP:Pyr PTS | Phosphoenolpyruvate [cytosol] + Sucrose [extracellular space] => Pyruvate [cytosol] + Sucrose 6-phosphate [cytosol] | several | - | (SEED_fig_6666666_304729_peg_3030 and SEED_fig_6666666_304729_peg_42) or (SEED_fig_6666666_304729_peg_470 and SEED_fig_6666666_304729_peg_471 and SEED_fig_6666666_304729_peg_472) | -
Sulfate transport via ABC system | ATP [cytosol] + H2O [cytosol] + Sulfate [extracellular space] => ADP [cytosol] + H+ [cytosol] + Phosphate [cytosol] + Sulfate [cytosol] | several | 3.6.3.25 | SEED_fig_6666666_304729_peg_3041 or SEED_fig_6666666_304729_peg_3351 or (SEED_fig_6666666_304729_peg_283 and SEED_fig_6666666_304729_peg_3041) or (SEED_fig_6666666_304729_peg_3041 and SEED_fig_6666666_304729_peg_474) | -
Taurine transport via ABC system | ATP [cytosol] + H2O [cytosol] + Taurine [extracellular space] => ADP [cytosol] + H+ [cytosol] + Phosphate [cytosol] + Taurine [cytosol] | several | 3.6.3.36 | SEED_fig_6666666_304729_peg_2756 | -
Thiamine transport via ABC system | ATP [cytosol] + H2O [cytosol] + Thiamin [extracellular space] => ADP [cytosol] + H+ [cytosol] + Phosphate [cytosol] + Thiamin [cytosol] | several | - | SEED_fig_6666666_304729_peg_3024 and SEED_fig_6666666_304729_peg_3025 and SEED_fig_6666666_304729_peg_3026 | -
Thymidine transport in via proton symport | H+ [extracellular space] + Thymidine [extracellular space] => H+ [cytosol] + Thymidine [cytosol] | several | - | SEED_fig_6666666_304729_peg_3792 | -
L threonine reversible transport via proton symport | H+ [extracellular space] + L-Threonine [extracellular space] <=> H+ [cytosol] + L-Threonine [cytosol] | several | - | SEED_fig_6666666_304729_peg_197 | -
Trehalose  transport via ABC system | ATP [cytosol] + H2O [cytosol] + Trehalose [extracellular space] => ADP [cytosol] + H+ [cytosol] + Phosphate [cytosol] + Trehalose [cytosol] | several | - | SEED_fig_6666666_304729_peg_1992 | -
Trehalose transport via PEP:Pyr PTS | Phosphoenolpyruvate [cytosol] + Trehalose [extracellular space] => Pyruvate [cytosol] + Alpha,alpha'-Trehalose 6-phosphate [cytosol] | several | 2.7.1.69 | (SEED_fig_6666666_304729_peg_3030 and SEED_fig_6666666_304729_peg_42) or (SEED_fig_6666666_304729_peg_354 and SEED_fig_6666666_304729_peg_470 and SEED_fig_6666666_304729_peg_471 and SEED_fig_6666666_304729_peg_472) | -
Thiosulfate transport via ABC system | ATP [cytosol] + H2O [cytosol] + Thiosulfate [extracellular space] => ADP [cytosol] + H+ [cytosol] + Phosphate [cytosol] + Thiosulfate [cytosol] | several | 3.6.3.25 | SEED_fig_6666666_304729_peg_3041 or SEED_fig_6666666_304729_peg_3351 or (SEED_fig_6666666_304729_peg_283 and SEED_fig_6666666_304729_peg_3041) | -
Tetradecanoate transport via proton symport | H+ [extracellular space] + Tetradecanoate (n-C14:0) [extracellular space] => H+ [cytosol] + Tetradecanoate (n-C14:0) [cytosol] | several | - | SEED_fig_6666666_304729_peg_2702 | -
L tyrosine reversible transport via proton symport | H+ [extracellular space] + L-Tyrosine [extracellular space] <=> H+ [cytosol] + L-Tyrosine [cytosol] | several | - | SEED_fig_6666666_304729_peg_916 | -
Uracil transport in via proton symport | H+ [extracellular space] + Uracil [extracellular space] => H+ [cytosol] + Uracil [cytosol] | several | - | SEED_fig_6666666_304729_peg_3647 | -
L-valine transport via ABC system | ATP [cytosol] + H2O [cytosol] + L-Valine [extracellular space] => ADP [cytosol] + H+ [cytosol] + Phosphate [cytosol] + L-Valine [cytosol] | several | - | SEED_fig_6666666_304729_peg_606 | -
L valine reversible transport via proton symport | H+ [extracellular space] + L-Valine [extracellular space] <=> H+ [cytosol] + L-Valine [cytosol] | several | - | SEED_fig_6666666_304729_peg_2243 or SEED_fig_6666666_304729_peg_56 | -
Xanthine transport in via proton symport | H+ [extracellular space] + Xanthine [extracellular space] => H+ [cytosol] + Xanthine [cytosol] | several | - | SEED_fig_6666666_304729_peg_1425 | -
D-xylose transport via ABC system | ATP [cytosol] + H2O [cytosol] + D-Xylose [extracellular space] => ADP [cytosol] + H+ [cytosol] + Phosphate [cytosol] + D-Xylose [cytosol] | several | - | SEED_fig_6666666_304729_peg_1838 or SEED_fig_6666666_304729_peg_1992 or (SEED_fig_6666666_304729_peg_1700 and SEED_fig_6666666_304729_peg_894) or (SEED_fig_6666666_304729_peg_1172 and SEED_fig_6666666_304729_peg_1173 and SEED_fig_6666666_304729_peg_1345) | -
Zinc transport via ABC system | ATP [cytosol] + H2O [cytosol] + Zinc [extracellular space] => ADP [cytosol] + H+ [cytosol] + Phosphate [cytosol] + Zinc [cytosol] | several | 3.6.3.5 | SEED_fig_6666666_304729_peg_2024 or SEED_fig_6666666_304729_peg_2025 or SEED_fig_6666666_304729_peg_2026 or SEED_fig_6666666_304729_peg_2096 | -
Acetoin transport via ABC system | ATP [cytosol] + H2O [cytosol] + R Acetoin [extracellular space] => ADP [cytosol] + H+ [cytosol] + Phosphate [cytosol] + R Acetoin [cytosol] | several | - | SEED_fig_6666666_304729_peg_2453 and SEED_fig_6666666_304729_peg_2749 and SEED_fig_6666666_304729_peg_2797 | -
Acetoin efflux  via ABC system | ATP [cytosol] + H2O [cytosol] + R Acetoin [cytosol] => ADP [cytosol] + H+ [cytosol] + Phosphate [cytosol] + R Acetoin [extracellular space] | several | - | SEED_fig_6666666_304729_peg_2453 and SEED_fig_6666666_304729_peg_2749 and SEED_fig_6666666_304729_peg_2797 | -
Formate transport in via proton symport | Formate [extracellular space] + H+ [extracellular space] => Formate [cytosol] + H+ [cytosol] | several | - | SEED_fig_6666666_304729_peg_708 or SEED_fig_6666666_304729_peg_978 | -
Formate transport via diffusion | Formate [cytosol] => Formate [extracellular space] | several | - | SEED_fig_6666666_304729_peg_708 | -
D-ribose transport via ABC system | ATP [cytosol] + H2O [cytosol] + D-Ribose [extracellular space] => ADP [cytosol] + H+ [cytosol] + Phosphate [cytosol] + D-Ribose [cytosol] | several | 3.6.3.17 | SEED_fig_6666666_304729_peg_1698 or SEED_fig_6666666_304729_peg_1992 or (SEED_fig_6666666_304729_peg_876 and SEED_fig_6666666_304729_peg_877 and SEED_fig_6666666_304729_peg_878 and SEED_fig_6666666_304729_peg_879) | -
D ribose transport out via ABC system | ATP [cytosol] + H2O [cytosol] + D-Ribose [cytosol] => ADP [cytosol] + H+ [cytosol] + Phosphate [cytosol] + D-Ribose [extracellular space] | several | - | SEED_fig_6666666_304729_peg_1698 | -

Genes: SEED_fig_6666666_304729_peg_3496, SEED_fig_6666666_304729_peg_3821, SEED_fig_6666666_304729_peg_3030, SEED_fig_6666666_304729_peg_42, SEED_fig_6666666_304729_peg_501, SEED_fig_6666666_304729_peg_471, SEED_fig_6666666_304729_peg_472, SEED_fig_6666666_304729_peg_470, SEED_fig_6666666_304729_peg_635, SEED_fig_6666666_304729_peg_2453, SEED_fig_6666666_304729_peg_2749, SEED_fig_6666666_304729_peg_2797, SEED_fig_6666666_304729_peg_3792, SEED_fig_6666666_304729_peg_606, SEED_fig_6666666_304729_peg_904, SEED_fig_6666666_304729_peg_1994, SEED_fig_6666666_304729_peg_2867, SEED_fig_6666666_304729_peg_3835, SEED_fig_6666666_304729_peg_2446, SEED_fig_6666666_304729_peg_2865, SEED_fig_6666666_304729_peg_2866, SEED_fig_6666666_304729_peg_2755, SEED_fig_6666666_304729_peg_3862, SEED_fig_6666666_304729_peg_2327, SEED_fig_6666666_304729_peg_2328, SEED_fig_6666666_304729_peg_418, SEED_fig_6666666_304729_peg_61, SEED_fig_6666666_304729_peg_1171, SEED_fig_6666666_304729_peg_1172, SEED_fig_6666666_304729_peg_1345, SEED_fig_6666666_304729_peg_895, SEED_fig_6666666_304729_peg_3168, SEED_fig_6666666_304729_peg_525, SEED_fig_6666666_304729_peg_526, SEED_fig_6666666_304729_peg_283, SEED_fig_6666666_304729_peg_3844, SEED_fig_6666666_304729_peg_1613, SEED_fig_6666666_304729_peg_2010, SEED_fig_6666666_304729_peg_2096, SEED_fig_6666666_304729_peg_2011, SEED_fig_6666666_304729_peg_708, SEED_fig_6666666_304729_peg_978, SEED_fig_6666666_304729_peg_869, SEED_fig_6666666_304729_peg_3032, SEED_fig_6666666_304729_peg_871, SEED_fig_6666666_304729_peg_394, SEED_fig_6666666_304729_peg_2578, SEED_fig_6666666_304729_peg_1173, SEED_fig_6666666_304729_peg_3837, SEED_fig_6666666_304729_peg_2062, SEED_fig_6666666_304729_peg_1561, SEED_fig_6666666_304729_peg_1992, SEED_fig_6666666_304729_peg_1562, SEED_fig_6666666_304729_peg_1584, SEED_fig_6666666_304729_peg_1563, SEED_fig_6666666_304729_peg_2452, SEED_fig_6666666_304729_peg_3041, SEED_fig_6666666_304729_peg_903, SEED_fig_6666666_304729_peg_1700, SEED_fig_6666666_304729_peg_3348, SEED_fig_6666666_304729_peg_2473, SEED_fig_6666666_304729_peg_2803, SEED_fig_6666666_304729_peg_1813, SEED_fig_6666666_304729_peg_1814, SEED_fig_6666666_304729_peg_1815, SEED_fig_6666666_304729_peg_1816, SEED_fig_6666666_304729_peg_2461, SEED_fig_6666666_304729_peg_2460, SEED_fig_6666666_304729_peg_3254, SEED_fig_6666666_304729_peg_765, SEED_fig_6666666_304729_peg_1988, SEED_fig_6666666_304729_peg_1990, SEED_fig_6666666_304729_peg_1991, SEED_fig_6666666_304729_peg_2575, SEED_fig_6666666_304729_peg_2702, SEED_fig_6666666_304729_peg_1474, SEED_fig_6666666_304729_peg_3459, SEED_fig_6666666_304729_peg_3461, SEED_fig_6666666_304729_peg_2243, SEED_fig_6666666_304729_peg_56, SEED_fig_6666666_304729_peg_3400, SEED_fig_6666666_304729_peg_3836, SEED_fig_6666666_304729_peg_2756, SEED_fig_6666666_304729_peg_2241, SEED_fig_6666666_304729_peg_1765, SEED_fig_6666666_304729_peg_2288, SEED_fig_6666666_304729_peg_2289, SEED_fig_6666666_304729_peg_2290, SEED_fig_6666666_304729_peg_2291, SEED_fig_6666666_304729_peg_2411, SEED_fig_6666666_304729_peg_358, SEED_fig_6666666_304729_peg_357, SEED_fig_6666666_304729_peg_359, SEED_fig_6666666_304729_peg_3029, SEED_fig_6666666_304729_peg_3823, SEED_fig_6666666_304729_peg_2024, SEED_fig_6666666_304729_peg_2025, SEED_fig_6666666_304729_peg_165, SEED_fig_6666666_304729_peg_3351, SEED_fig_6666666_304729_peg_3708, SEED_fig_6666666_304729_peg_3709, SEED_fig_6666666_304729_peg_3710, SEED_fig_6666666_304729_peg_3711, SEED_fig_6666666_304729_peg_3712, SEED_fig_6666666_304729_peg_3713, SEED_fig_6666666_304729_peg_1776, SEED_fig_6666666_304729_peg_3847, SEED_fig_6666666_304729_peg_827, SEED_fig_6666666_304729_peg_2700, SEED_fig_6666666_304729_peg_1205, SEED_fig_6666666_304729_peg_2310, SEED_fig_6666666_304729_peg_2311, SEED_fig_6666666_304729_peg_2312, SEED_fig_6666666_304729_peg_2313, SEED_fig_6666666_304729_peg_38, SEED_fig_6666666_304729_peg_282, SEED_fig_6666666_304729_peg_1628, SEED_fig_6666666_304729_peg_1630, SEED_fig_6666666_304729_peg_1631, SEED_fig_6666666_304729_peg_1632, SEED_fig_6666666_304729_peg_1698, SEED_fig_6666666_304729_peg_876, SEED_fig_6666666_304729_peg_877, SEED_fig_6666666_304729_peg_878, SEED_fig_6666666_304729_peg_879, SEED_fig_6666666_304729_peg_1781, SEED_fig_6666666_304729_peg_1782, SEED_fig_6666666_304729_peg_1783, SEED_fig_6666666_304729_peg_1784, SEED_fig_6666666_304729_peg_1785, SEED_fig_6666666_304729_peg_1786, SEED_fig_6666666_304729_peg_3241, SEED_fig_6666666_304729_peg_618, SEED_fig_6666666_304729_peg_12, SEED_fig_6666666_304729_peg_2619, SEED_fig_6666666_304729_peg_474, SEED_fig_6666666_304729_peg_3024, SEED_fig_6666666_304729_peg_3025, SEED_fig_6666666_304729_peg_3026, SEED_fig_6666666_304729_peg_197, SEED_fig_6666666_304729_peg_354, SEED_fig_6666666_304729_peg_916, SEED_fig_6666666_304729_peg_3647, SEED_fig_6666666_304729_peg_1425, SEED_fig_6666666_304729_peg_1838, SEED_fig_6666666_304729_peg_894, SEED_fig_6666666_304729_peg_2026

Subsystem: Transport